Automatic model generated with PRIAM (SantosRAC/UNICAMP_RACSMaster): Propanoate metabolism
Organism: an organism or community that the file does not name
6 reactions and 6 genes.
The model file names no subsystems; reactions are grouped by the subsystem or pathway that their identifiers have in BiGG, VMH, KEGG or MetaCyc, so a group may be only a fragment of its pathway.

- (2S,3R)-3-Hydroxybutane-1,2,3-tricarboxylate → Succinate + Pyruvate in the UNK_COMP. (2S,3R)-3-Hydroxybutane-1,2,3-tricarboxylate pyruvate-lyase, encoded by evm_model_KI545873_1_307.
- Pyruvate + (S)-Methylmalonyl-CoA ⇌ Oxaloacetate + Propanoyl-CoA in the UNK_COMP. (S)-2-Methyl-3-oxopropanoyl-CoA:pyruvate carboxyltransferase, encoded by evm_model_KI545863_1_35.
- CoA + Propionyladenylate ⇌ AMP + Propanoyl-CoA in the UNK_COMP. Propinol adenylate:CoA ligase (AMP-forming), encoded by evm_model_KI545892_1_251 or evm_model_KI545851_1_379.
- Propanoyl-CoA + Electron-transferring flavoprotein ⇌ Propenoyl-CoA + Reduced electron-transferring flavoprotein in the UNK_COMP. Propanoyl-CoA:(acceptor) 2,3-oxidoreductase, encoded by evm_model_KI545873_1_381.
- 2-Methylcitrate → H2O + (Z)-But-2-ene-1,2,3-tricarboxylate in the UNK_COMP. 2-Hydroxybutane-1,2,3-tricarboxylate hydro-lyase, encoded by evm_model_KI545865_1_84.
- Propanoate + ATP → Propionyladenylate + Diphosphate in the UNK_COMP. Propanoate:CoA ligase (AMP-forming), encoded by evm_model_KI545892_1_251 or evm_model_KI545851_1_379.